Gut microbiome atlas model msp_0153: Phenylalanine metabolism
Organism: Erysipelatoclostridium ramosum (metagenomic species pangenome msp_0153)
10 reactions.
The model file names no subsystems; reactions are grouped by the subsystem or pathway that their identifiers have in BiGG, VMH, KEGG or MetaCyc, so a group may be only a fragment of its pathway.

1. acetaldehyde:NAD+ oxidoreductase (CoA-acetylating) (rxn00171), EC 1.2.1.10
   NAD + CoA + Acetaldehyde => NADH + Acetyl-CoA + H+  (cytosol)

2. L-Phenylalanine:2-oxoglutarate aminotransferase (rxn00493), EC 2.6.1.1, 2.6.1.1, 2.6.1.9, 2.6.1.5, 2.6.1.57, 2.6.1.58, 2.6.1.9
   2-Oxoglutarate + L-Phenylalanine <=> L-Glutamate + Phenylpyruvate  (cytosol)

3. D-Phenylalanine:2-oxoglutarate aminotransferase (rxn01156), EC 2.6.1.21
   2-Oxoglutarate + D-Phenylalanine <=> Phenylpyruvate + D-Glutamate  (cytosol)

4. 4-hydroxy-2-oxopentanoate pyruvate-lyase (rxn00540), EC 4.1.3.39
   Pyruvate + Acetaldehyde <=> 4-Hydroxy-2-oxovalerate  (cytosol)

5. N-Benzoylglycine amidohydrolase (rxn01037), EC 3.5.1.32
   H2O + Hippurate <=> Glycine + Benzoate  (cytosol)

6. S-Adenosyl-L-methionine:caffeoyl-CoA 3-O-methyltransferase (rxn01426), EC 2.1.1.104
   S-Adenosyl-L-methionine + Caffeoyl-CoA => S-Adenosyl-homocysteine + H+ + Feruloyl-CoA  (cytosol)

7. Phenylpropanoate:NAD+ delta2-oxidoreductase (rxn01610), EC 1.3.1.31
   NADH + H+ + (E)-Cinnamate => NAD + Phenylpropanoate  (cytosol)

8. 2-phenylacetamide amidohydrolase (rxn01843), EC 3.5.1.4
   H2O + H+ + 2-Phenylacetamide <=> NH3 + PACT  (cytosol)

9. Phenylacetate:CoA ligase (rxn01842), EC 6.2.1.30
   ATP + CoA + PACT => PPi + AMP + Phenylacetyl-CoA  (cytosol)

10. (S)-3-hydroxyacyl-CoA:NAD+ oxidoreductase (rxn04750), EC 1.1.1.35
   NADH + H+ + 3-Oxoadipyl-CoA => NAD + (3S)-3-Hydroxyadipyl-CoA  (cytosol)